filtered-Reactions.tbl (DriesClose/Validation-PaRMMoSaHN): N-acetylglucosamine degradation I
Organism: an organism or community that the file does not name
4 reactions and 3 genes.

- H2O + N-Acetyl-D-glucosamine 6-phosphate -> Acetate + D-Glucosamine phosphate in the cytosol. N-Acetyl-D-glucosamine-6-phosphate amidohydrolase (EC 3.5.1.25, 3.5.1.80), encoded by KMAKEL_06945 or KMAKEL_08510.
- H2O + N-Acetyl-D-galactosamine 6-phosphate <-> Acetate + D-Galactosamine 6-phosphate in the cytosol. N-Acetyl-D-galactosamine 6-phosphate amidohydrolase (EC 3.5.1.25, 3.5.1.80), encoded by KMAKEL_06945 or KMAKEL_08510.
- H2O + D-Glucosamine phosphate -> NH3 + D-fructose-6-phosphate in the cytosol. D-glucosamine-6-phosphate aminohydrolase (ketol isomerizing) (EC 3.5.99.6, 5.3.1.10), encoded by KMAKEL_06950.
- H2O + D-Glucosamine phosphate -> NH3 + 6-O-phosphonato-beta-D-fructofuranose in the cytosol. D-glucosamine-6-phosphate aminohydrolase (ketol isomerizing) (EC 3.5.99.6, 5.3.1.10), encoded by KMAKEL_06950.